2-Oxocarboxylic acid metabolism in Yarrowia lipolytica
Subsystem of v4.1.2 (JBiaggi/GECKO), a genome-scale metabolic model of Yarrowia lipolytica. It holds 102 reactions and 30 genes.

reaction | equation | compartment | EC | gene rule | PMID
2-methylcitrate synthase | 0.0847937 prot_Q6C7I2 [cytoplasm] + H2O [mitochondrion] + oxaloacetate [mitochondrion] + propionyl-CoA [mitochondrion] -> 2-methylcitrate [mitochondrion] + CoA [mitochondrion] + H+ [mitochondrion] | several | 2.3.3.1 | YALI0E00638g | 16332871
2-methylcitrate synthase | 0.062261 prot_Q6C793 [cytoplasm] + H2O [mitochondrion] + oxaloacetate [mitochondrion] + propionyl-CoA [mitochondrion] -> 2-methylcitrate [mitochondrion] + CoA [mitochondrion] + H+ [mitochondrion] | several | 2.3.3.1 | YALI0E02684g | 16332871
2-oxo-4-methyl-3-carboxypentanoate decarboxylation | 0.0095703 prot_Q6CAN4 [cytoplasm] + (2S)-2-isopropyl-3-oxosuccinate [mitochondrion] + H+ [mitochondrion] -> 4-methyl-2-oxopentanoate [mitochondrion] + CO2 [mitochondrion] | several | 2.6.1.42 | YALI0D01265g | -
leucine transaminase (reversible) | 0.0110036 prot_Q6CAN4 [cytoplasm] + 4-methyl-2-oxopentanoate [mitochondrion] + L-glutamate [mitochondrion] -> 2-oxoglutarate [mitochondrion] + L-leucine [mitochondrion] | several | 2.6.1.42 | YALI0D01265g | 8798704
isoleucine transaminase | 0.0110036 prot_Q6CAN4 [cytoplasm] + 2-oxoglutarate [mitochondrion] + L-isoleucine [mitochondrion] -> (S)-3-methyl-2-oxopentanoate [mitochondrion] + L-glutamate [mitochondrion] | several | 2.6.1.42 | YALI0D01265g | 8798704
isoleucine transaminase (reversible) | 0.0110036 prot_Q6CAN4 [cytoplasm] + (S)-3-methyl-2-oxopentanoate [mitochondrion] + L-glutamate [mitochondrion] -> 2-oxoglutarate [mitochondrion] + L-isoleucine [mitochondrion] | several | 2.6.1.42 | YALI0D01265g | 8798704
L-alanine transaminase | 2.49863 prot_Q6CA32 [cytoplasm] + 2-oxoglutarate [mitochondrion] + L-alanine [mitochondrion] -> L-glutamate [mitochondrion] + pyruvate [mitochondrion] | several | 2.6.1.2 | YALI0D06325g | -
acteylornithine transaminase | 7.9629 prot_Q6C846 [cytoplasm] + 2-acetamido-5-oxopentanoate [mitochondrion] + L-glutamate [mitochondrion] -> 2-oxoglutarate [mitochondrion] + N(2)-acetyl-L-ornithine [mitochondrion] | several | 2.6.1.11 | YALI0D22847g | -
L-erythro-4-hydroxyglutamate:2-oxoglutarate aminotransferase | 0.0410524 prot_Q6CFZ7 [cytoplasm] + 2-oxoglutarate [mitochondrion] + erythro-4-hydroxy-L-glutamic acid [mitochondrion] -> 4-hydroxy-2-oxoglutarate [mitochondrion] + L-glutamate [mitochondrion] | several | 2.6.1.1 | YALI0B02178g | -
aspartate transaminase | 0.0197297 prot_Q6CFZ7 [cytoplasm] + L-glutamate [mitochondrion] + oxaloacetate [mitochondrion] -> 2-oxoglutarate [mitochondrion] + L-aspartate [mitochondrion] | several | 2.6.1.1 | YALI0B02178g | 1482685
L-erythro-4-hydroxyglutamate:2-oxoglutarate aminotransferase | 0.0407333 prot_Q6BZZ9 [cytoplasm] + 2-oxoglutarate [mitochondrion] + erythro-4-hydroxy-L-glutamic acid [mitochondrion] -> 4-hydroxy-2-oxoglutarate [mitochondrion] + L-glutamate [mitochondrion] | several | 2.6.1.1 | YALI0F29337g | -
aspartate transaminase | 0.0195763 prot_Q6BZZ9 [cytoplasm] + L-glutamate [mitochondrion] + oxaloacetate [mitochondrion] -> 2-oxoglutarate [mitochondrion] + L-aspartate [mitochondrion] | several | 2.6.1.1 | YALI0F29337g | 1482685
leucine transaminase | 0.0131725 prot_Q6CAN4 [cytoplasm] + 2-oxoglutarate [mitochondrion] + L-leucine [mitochondrion] -> 4-methyl-2-oxopentanoate [mitochondrion] + L-glutamate [mitochondrion] | several | 2.6.1.42 | YALI0D01265g | 8798704
L-alanine transaminase (reversible) | 1.76119 prot_Q6CA32 [cytoplasm] + L-glutamate [mitochondrion] + pyruvate [mitochondrion] -> 2-oxoglutarate [mitochondrion] + L-alanine [mitochondrion] | several | 2.6.1.2 | YALI0D06325g | -
valine transaminase, mitochondiral | 0.0095703 prot_Q6CAN4 [cytoplasm] + 2-oxoglutarate [mitochondrion] + L-valine [mitochondrion] -> 3-methyl-2-oxobutanoate [mitochondrion] + L-glutamate [mitochondrion] | several | 2.6.1.42 | YALI0D01265g | 9748245
2-isopropylmalate synthase | 1.28896 prot_Q6CFF6 [cytoplasm] + 3-methyl-2-oxobutanoate [mitochondrion] + acetyl-CoA [mitochondrion] + H2O [mitochondrion] -> 2-isopropylmalate [mitochondrion] + CoA [mitochondrion] + H+ [mitochondrion] | several | 2.3.3.13 | YALI0B07447g | 6090272
valine transaminase, mitochondiral (reversible) | 0.0110036 prot_Q6CAN4 [cytoplasm] + 3-methyl-2-oxobutanoate [mitochondrion] + L-glutamate [mitochondrion] -> 2-oxoglutarate [mitochondrion] + L-valine [mitochondrion] | several | 2.6.1.42 | YALI0D01265g | 9748245
homocitrate synthase | 2.18067 prot_Q12726 [cytoplasm] + 2-oxoglutarate [mitochondrion] + acetyl-CoA [mitochondrion] + H2O [mitochondrion] -> CoA [mitochondrion] + H+ [mitochondrion] + homocitrate [mitochondrion] | several | 2.3.3.14 | YALI0F31075g | -
2-methylcitrate dehydratase | 0.819833 prot_Q6C791 [cytoplasm] + homocitrate [mitochondrion] -> but-1-ene-1,2,4-tricarboxylic acid [mitochondrion] + H2O [mitochondrion] | several | 4.2.1.36 | YALI0E02728g | 5908136
2-methylcitrate dehydratase (reversible) | 8.19833 prot_Q6C791 [cytoplasm] + but-1-ene-1,2,4-tricarboxylic acid [mitochondrion] + H2O [mitochondrion] -> homocitrate [mitochondrion] | several | 4.2.1.36 | YALI0E02728g | 5908136
homoacontinate hydratase | 8.19833 prot_Q6C791 [cytoplasm] + but-1-ene-1,2,4-tricarboxylic acid [mitochondrion] + H2O [mitochondrion] -> homoisocitrate [mitochondrion] | several | 4.2.1.36 | YALI0E02728g | 2507177
homoacontinate hydratase (reversible) | 8.19833 prot_Q6C791 [cytoplasm] + homoisocitrate [mitochondrion] -> but-1-ene-1,2,4-tricarboxylic acid [mitochondrion] + H2O [mitochondrion] | several | 4.2.1.36 | YALI0E02728g | 2507177
homoisocitrate dehydrogenase | 0.643448 prot_Q6C9K0 [cytoplasm] + homoisocitrate [mitochondrion] + NAD [mitochondrion] -> 2-oxoadipic acid [mitochondrion] + CO2 [mitochondrion] + H+ [mitochondrion] + NADH [mitochondrion] | several | 1.1.1.87 | YALI0D10593g | 10714900
N-acteylglutamate synthase | 57.8927 prot_Q6C627 [cytoplasm] + acetyl-CoA [mitochondrion] + L-glutamate [mitochondrion] -> CoA [mitochondrion] + H+ [mitochondrion] + N-acetyl-L-glutamate [mitochondrion] | several | 2.3.1.1, 2.3.1.35 | YALI0E13057g | -
acetylglutamate kinase | 3.38427 prot_Q6CE87 [cytoplasm] + ATP [mitochondrion] + N-acetyl-L-glutamate [mitochondrion] -> ADP [mitochondrion] + N-acetyl-L-gamma-glutamyl phosphate [mitochondrion] | several | 1.2.1.38, 2.7.2.8 | YALI0B17666g | -
N-acetyl-g-glutamyl-phosphate reductase | 3.38427 prot_Q6CE87 [cytoplasm] + H+ [mitochondrion] + N-acetyl-L-gamma-glutamyl phosphate [mitochondrion] + NADPH [mitochondrion] -> 2-acetamido-5-oxopentanoate [mitochondrion] + NADP(+) [mitochondrion] + phosphate [mitochondrion] | several | 1.2.1.38, 2.7.2.8 | YALI0B17666g | -
isocitrate dehydrogenase | 0.0505065 prot_Q6C2Y4 [cytoplasm] + isocitrate [mitochondrion] + NADP(+) [mitochondrion] -> 2-oxoglutarate [mitochondrion] + CO2 [mitochondrion] + NADPH [mitochondrion] | several | 1.1.1.42 | YALI0F04095g | 1989987, 8099357
ornithine transacetylase | 5.78927 prot_Q6C627 [cytoplasm] + L-glutamate [mitochondrion] + N(2)-acetyl-L-ornithine [mitochondrion] -> N-acetyl-L-glutamate [mitochondrion] + ornithine [mitochondrion] | several | 2.3.1.1, 2.3.1.35 | YALI0E13057g | -
2-aceto-2-hydroxybutanoate synthase | 0.169605 prot_Q6CDI5 [cytoplasm] + 2-oxobutanoate [mitochondrion] + H+ [mitochondrion] + pyruvate [mitochondrion] -> (S)-2-acetyl-2-hydroxybutanoate [mitochondrion] + CO2 [mitochondrion] | several | 2.2.1.6 | YALI0C00253g | 8972574
ketol-acid reductoisomerase (2-aceto-2-hydroxybutanoate) | 1.2517 prot_Q6CAF8 [cytoplasm] + (S)-2-acetyl-2-hydroxybutanoate [mitochondrion] + H+ [mitochondrion] + NADPH [mitochondrion] -> (2R,3R)-2,3-dihydroxy-3-methylpentanoate [mitochondrion] + NADP(+) [mitochondrion] | several | 1.1.1.86 | YALI0D03135g | 3027658
dihydroxy-acid dehydratase (2,3-dihydroxy-3-methylpentanoate) | 0.224285 prot_Q6CAY2 [cytoplasm] + (2R,3R)-2,3-dihydroxy-3-methylpentanoate [mitochondrion] -> (S)-3-methyl-2-oxopentanoate [mitochondrion] + H2O [mitochondrion] | several | 4.2.1.9 | YALI0C23408g | 14576278
2-aceto-2-hydroxybutanoate synthase | 0.0731221 prot_Q6CCG2 [cytoplasm] + 0.169605 prot_Q6CDI5 [cytoplasm] + 2-oxobutanoate [mitochondrion] + H+ [mitochondrion] + pyruvate [mitochondrion] -> (S)-2-acetyl-2-hydroxybutanoate [mitochondrion] + CO2 [mitochondrion] | several | 2.2.1.6 | YALI0C09636g and YALI0C00253g | 8972574
acetolactate synthase | 0.169605 prot_Q6CDI5 [cytoplasm] + H+ [mitochondrion] + 2 pyruvate [mitochondrion] -> 2-acetyllactic acid [mitochondrion] + CO2 [mitochondrion] | several | 2.2.1.6 | YALI0C00253g | 8972574
acetohydroxy acid isomeroreductase | 1.2517 prot_Q6CAF8 [cytoplasm] + 2-acetyllactic acid [mitochondrion] + H+ [mitochondrion] + NADPH [mitochondrion] -> (R)-2,3-dihydroxy-3-methylbutanoate [mitochondrion] + NADP(+) [mitochondrion] | several | 1.1.1.86 | YALI0D03135g | 8972574
dihydroxy-acid dehydratase (2,3-dihydroxy-3-methylbutanoate) | 0.224285 prot_Q6CAY2 [cytoplasm] + (R)-2,3-dihydroxy-3-methylbutanoate [mitochondrion] -> 3-methyl-2-oxobutanoate [mitochondrion] + H2O [mitochondrion] | several | 4.2.1.9 | YALI0C23408g | 14576278
acetolactate synthase | 0.0731221 prot_Q6CCG2 [cytoplasm] + 0.169605 prot_Q6CDI5 [cytoplasm] + H+ [mitochondrion] + 2 pyruvate [mitochondrion] -> 2-acetyllactic acid [mitochondrion] + CO2 [mitochondrion] | several | 2.2.1.6 | YALI0C09636g and YALI0C00253g | 8972574
citrate synthase | 0.0847937 prot_Q6C7I2 [cytoplasm] + acetyl-CoA [mitochondrion] + H2O [mitochondrion] + oxaloacetate [mitochondrion] -> citrate [mitochondrion] + CoA [mitochondrion] + H+ [mitochondrion] | several | 2.3.3.1 | YALI0E00638g | 9140965
citrate to cis-aconitate(3-) | 4.44775 prot_Q6C9P6 [cytoplasm] + citrate [mitochondrion] -> cis-aconitate [mitochondrion] + H2O [mitochondrion] | several | 4.2.1.3 | YALI0D09361g | 21623372
cis-aconitate(3-) to isocitrate | 4.53328 prot_Q6C9P6 [cytoplasm] + cis-aconitate [mitochondrion] + H2O [mitochondrion] -> isocitrate [mitochondrion] | several | 4.2.1.3 | YALI0D09361g | 21623372
cis-aconitate(3-) to isocitrate (reversible) | 21.4301 prot_Q6C9P6 [cytoplasm] + isocitrate [mitochondrion] -> cis-aconitate [mitochondrion] + H2O [mitochondrion] | several | 4.2.1.3 | YALI0D09361g | 21623372
cis-aconitate(3-) to isocitrate | 0.0488509 prot_Q6C5V2 [cytoplasm] + cis-aconitate [mitochondrion] + H2O [mitochondrion] -> isocitrate [mitochondrion] | several | 4.2.1.3 | YALI0E14949g | 21623372
cis-aconitate(3-) to isocitrate (reversible) | 2.05502 prot_Q6C5V2 [cytoplasm] + isocitrate [mitochondrion] -> cis-aconitate [mitochondrion] + H2O [mitochondrion] | several | 4.2.1.3 | YALI0E14949g | 21623372
citrate to cis-aconitate(3-) (reversible) | 4.53328 prot_Q6C9P6 [cytoplasm] + cis-aconitate [mitochondrion] + H2O [mitochondrion] -> citrate [mitochondrion] | several | 4.2.1.3 | YALI0D09361g | 21623372
citrate to cis-aconitate(3-) | 0.0683783 prot_Q6C5V2 [cytoplasm] + citrate [mitochondrion] -> cis-aconitate [mitochondrion] + H2O [mitochondrion] | several | 4.2.1.3 | YALI0E14949g | 21623372
citrate to cis-aconitate(3-) (reversible) | 0.0488509 prot_Q6C5V2 [cytoplasm] + cis-aconitate [mitochondrion] + H2O [mitochondrion] -> citrate [mitochondrion] | several | 4.2.1.3 | YALI0E14949g | 21623372
isocitrate dehydrogenase (NAD+) | 0.370398 prot_Q6CA33 [cytoplasm] + isocitrate [mitochondrion] + NAD [mitochondrion] -> 2-oxoglutarate [mitochondrion] + CO2 [mitochondrion] + NADH [mitochondrion] | several | 1.1.1.41 | YALI0D06303g | 1644826
isocitrate dehydrogenase (NAD+) | 0.36937 prot_Q6C6Z1 [cytoplasm] + 0.370398 prot_Q6CA33 [cytoplasm] + isocitrate [mitochondrion] + NAD [mitochondrion] -> 2-oxoglutarate [mitochondrion] + CO2 [mitochondrion] + NADH [mitochondrion] | several | 1.1.1.41 | YALI0E05137g and YALI0D06303g | 1644826
isocitrate dehydrogenase (NAD+) | 0.36937 prot_Q6C6Z1 [cytoplasm] + isocitrate [mitochondrion] + NAD [mitochondrion] -> 2-oxoglutarate [mitochondrion] + CO2 [mitochondrion] + NADH [mitochondrion] | several | 1.1.1.41 | YALI0E05137g | 1644826
citrate synthase | 0.480388 prot_Q6C793 [cytoplasm] + acetyl-CoA [mitochondrion] + H2O [mitochondrion] + oxaloacetate [mitochondrion] -> citrate [mitochondrion] + CoA [mitochondrion] + H+ [mitochondrion] | several | 2.3.3.1 | YALI0E02684g | 9140965
homocitrate synthase | 21.8067 prot_Q12726 [cytoplasm] + 2-oxoglutarate [nucleus] + acetyl-CoA [nucleus] + H2O [nucleus] -> CoA [nucleus] + H+ [nucleus] + homocitrate [nucleus] | several | 2.3.3.14 | YALI0F31075g | -
isocitrate dehydrogenase (NADP+), peroxisomal | 0.0505065 prot_Q6C2Y4 [cytoplasm] + isocitrate [peroxisome] + NADP(+) [peroxisome] -> 2-oxoglutarate [peroxisome] + CO2 [peroxisome] + NADPH [peroxisome] | several | 1.1.1.42 | YALI0F04095g | 9175438
aspartate transaminase | 0.0249413 prot_Q6CFZ7 [cytoplasm] + 2-oxoglutarate [peroxisome] + L-aspartate [peroxisome] -> L-glutamate [peroxisome] + oxaloacetate [peroxisome] | several | 2.6.1.1 | YALI0B02178g | 9288922
aspartate transaminase (reversible) | 0.0197297 prot_Q6CFZ7 [cytoplasm] + L-glutamate [peroxisome] + oxaloacetate [peroxisome] -> 2-oxoglutarate [peroxisome] + L-aspartate [peroxisome] | several | 2.6.1.1 | YALI0B02178g | 9288922
aspartate transaminase | 0.0247474 prot_Q6BZZ9 [cytoplasm] + 2-oxoglutarate [peroxisome] + L-aspartate [peroxisome] -> L-glutamate [peroxisome] + oxaloacetate [peroxisome] | several | 2.6.1.1 | YALI0F29337g | 9288922
aspartate transaminase (reversible) | 0.0195763 prot_Q6BZZ9 [cytoplasm] + L-glutamate [peroxisome] + oxaloacetate [peroxisome] -> 2-oxoglutarate [peroxisome] + L-aspartate [peroxisome] | several | 2.6.1.1 | YALI0F29337g | 9288922
L-erythro-4-hydroxyglutamate:2-oxoglutarate aminotransferase | 0.0410524 prot_Q6CFZ7 [cytoplasm] + 2-oxoglutarate [peroxisome] + erythro-4-hydroxy-L-glutamic acid [peroxisome] -> 4-hydroxy-2-oxoglutarate [peroxisome] + L-glutamate [peroxisome] | several | 2.6.1.1 | YALI0B02178g | -
tyrosine transaminase | 0.0197297 prot_Q6CFZ7 [cytoplasm] + 3-(4-hydroxyphenyl)pyruvate [peroxisome] + L-glutamate [peroxisome] -> 2-oxoglutarate [peroxisome] + L-tyrosine [peroxisome] | several | 2.6.1.1 | YALI0B02178g | -
L-erythro-4-hydroxyglutamate:2-oxoglutarate aminotransferase | 0.0407333 prot_Q6BZZ9 [cytoplasm] + 2-oxoglutarate [peroxisome] + erythro-4-hydroxy-L-glutamic acid [peroxisome] -> 4-hydroxy-2-oxoglutarate [peroxisome] + L-glutamate [peroxisome] | several | 2.6.1.1 | YALI0F29337g | -
tyrosine transaminase | 0.0195763 prot_Q6BZZ9 [cytoplasm] + 3-(4-hydroxyphenyl)pyruvate [peroxisome] + L-glutamate [peroxisome] -> 2-oxoglutarate [peroxisome] + L-tyrosine [peroxisome] | several | 2.6.1.1 | YALI0F29337g | -
citrate synthase, peroxisomal | 0.0847937 prot_Q6C7I2 [cytoplasm] + acetyl-CoA [peroxisome] + H2O [peroxisome] + oxaloacetate [peroxisome] -> citrate [peroxisome] + CoA [peroxisome] + H+ [peroxisome] | several | 2.3.3.16 | YALI0E00638g | 10587442
citrate synthase, peroxisomal | 0.480388 prot_Q6C793 [cytoplasm] + acetyl-CoA [peroxisome] + H2O [peroxisome] + oxaloacetate [peroxisome] -> citrate [peroxisome] + CoA [peroxisome] + H+ [peroxisome] | several | 2.3.3.16 | YALI0E02684g | 10587442
2-aminoadipate transaminase | 1.52036 prot_Q6C6L9 + 2-oxoadipic acid + L-glutamate -> 2-oxoglutarate + L-2-aminoadipate | cytoplasm | 2.6.1.39, 2.6.1.57, 2.6.1.7 | YALI0E08360g | 10714900, 19342587
2-aminoadipate transaminase (reversible) | 1.73809 prot_Q6C6L9 + 2-oxoglutarate + L-2-aminoadipate -> 2-oxoadipic acid + L-glutamate | cytoplasm | 2.6.1.39, 2.6.1.57, 2.6.1.7 | YALI0E08360g | 10714900, 19342587
2-aminoadipate transaminase | 0.0739788 prot_Q6C551 + 2-oxoadipic acid + L-glutamate -> 2-oxoglutarate + L-2-aminoadipate | cytoplasm | 2.6.1.39, 2.6.1.57, 2.6.1.7 | YALI0E20977g | 10714900, 19342587
2-aminoadipate transaminase (reversible) | 0.027448 prot_Q6C551 + 2-oxoglutarate + L-2-aminoadipate -> 2-oxoadipic acid + L-glutamate | cytoplasm | 2.6.1.39, 2.6.1.57, 2.6.1.7 | YALI0E20977g | 10714900, 19342587
2-aminoadipate transaminase | 0.00883712 prot_Q6C490 + 2-oxoadipic acid + L-glutamate -> 2-oxoglutarate + L-2-aminoadipate | cytoplasm | 2.6.1.39, 2.6.1.57, 2.6.1.7 | YALI0E28787g | 10714900, 19342587
2-aminoadipate transaminase (reversible) | 1.77434 prot_Q6C490 + 2-oxoglutarate + L-2-aminoadipate -> 2-oxoadipic acid + L-glutamate | cytoplasm | 2.6.1.39, 2.6.1.57, 2.6.1.7 | YALI0E28787g | 10714900, 19342587
aspartate transaminase (reversible) | 0.0197297 prot_Q6CFZ7 + L-glutamate + oxaloacetate -> 2-oxoglutarate + L-aspartate | cytoplasm | 2.6.1.1 | YALI0B02178g | 1859361
aspartate transaminase | 0.0249413 prot_Q6CFZ7 + 2-oxoglutarate + L-aspartate -> L-glutamate + oxaloacetate | cytoplasm | 2.6.1.1 | YALI0B02178g | 1859361
aspartate transaminase (reversible) | 0.0195763 prot_Q6BZZ9 + L-glutamate + oxaloacetate -> 2-oxoglutarate + L-aspartate | cytoplasm | 2.6.1.1 | YALI0F29337g | 1859361
aspartate transaminase | 0.0247474 prot_Q6BZZ9 + 2-oxoglutarate + L-aspartate -> L-glutamate + oxaloacetate | cytoplasm | 2.6.1.1 | YALI0F29337g | 1859361
isoleucine transaminase (reversible) | 0.0105721 prot_Q6C120 + (S)-3-methyl-2-oxopentanoate + L-glutamate -> 2-oxoglutarate + L-isoleucine | cytoplasm | 2.6.1.42 | YALI0F19910g | 8798704
isoleucine transaminase | 0.0105721 prot_Q6C120 + 2-oxoglutarate + L-isoleucine -> (S)-3-methyl-2-oxopentanoate + L-glutamate | cytoplasm | 2.6.1.42 | YALI0F19910g | 8798704
leucine transaminase (reversible) | 0.0105721 prot_Q6C120 + 4-methyl-2-oxopentanoate + L-glutamate -> 2-oxoglutarate + L-leucine | cytoplasm | 2.6.1.42 | YALI0F19910g | 9748245
L-erythro-4-hydroxyglutamate:2-oxoglutarate aminotransferase | 0.0410524 prot_Q6CFZ7 + 2-oxoglutarate + erythro-4-hydroxy-L-glutamic acid -> 4-hydroxy-2-oxoglutarate + L-glutamate | cytoplasm | 2.6.1.1 | YALI0B02178g | -
phenylalanine transaminase (reversible) | 0.0739788 prot_Q6C551 + keto-phenylpyruvate + L-glutamate -> 2-oxoglutarate + L-phenylalanine | cytoplasm | 2.6.1.39, 2.6.1.57 | YALI0E20977g | 9491082, 9491083
L-erythro-4-hydroxyglutamate:2-oxoglutarate aminotransferase | 0.0407333 prot_Q6BZZ9 + 2-oxoglutarate + erythro-4-hydroxy-L-glutamic acid -> 4-hydroxy-2-oxoglutarate + L-glutamate | cytoplasm | 2.6.1.1 | YALI0F29337g | -
tyrosine transaminase | 0.0739788 prot_Q6C551 + 3-(4-hydroxyphenyl)pyruvate + L-glutamate -> 2-oxoglutarate + L-tyrosine | cytoplasm | 2.6.1.39, 2.6.1.57 | YALI0E20977g | 9491082, 9491083
leucine transaminase | 0.0126559 prot_Q6C120 + 2-oxoglutarate + L-leucine -> 4-methyl-2-oxopentanoate + L-glutamate | cytoplasm | 2.6.1.42 | YALI0F19910g | 9748245
valine transaminase (reversible) | 0.0105721 prot_Q6C120 + 3-methyl-2-oxobutanoate + L-glutamate -> 2-oxoglutarate + L-valine | cytoplasm | 2.6.1.42 | YALI0F19910g | 9748245
phenylalanine transaminase | 0.0129463 prot_Q6C551 + 2-oxoglutarate + L-phenylalanine -> keto-phenylpyruvate + L-glutamate | cytoplasm | 2.6.1.39, 2.6.1.57 | YALI0E20977g | 9491082, 9491083
tryptophan transaminase | 0.027448 prot_Q6C551 + 2-oxoglutarate + L-tryptophan -> indole-3-pyruvate + L-glutamate | cytoplasm | 2.6.1.39, 2.6.1.57 | YALI0E20977g | 9491082, 9491083
tyrosine transaminase (reversible) | 0.0269715 prot_Q6C551 + 2-oxoglutarate + L-tyrosine -> 3-(4-hydroxyphenyl)pyruvate + L-glutamate | cytoplasm | 2.6.1.39, 2.6.1.57 | YALI0E20977g | 9491082, 9491083
valine transaminase | 0.00919498 prot_Q6C120 + 2-oxoglutarate + L-valine -> 3-methyl-2-oxobutanoate + L-glutamate | cytoplasm | 2.6.1.42 | YALI0F19910g | 9748245
2-isopropylmalate synthase | 1.28896 prot_Q6CFF6 + 3-methyl-2-oxobutanoate + acetyl-CoA + H2O -> 2-isopropylmalate + CoA + H+ | cytoplasm | 2.3.3.13 | YALI0B07447g | 6090272
2-isopropylmalate hydratase (reversible) | 2.49509 prot_Q6CG29 + 2-isopropylmalate -> 2-isopropylmaleic acid + H2O | cytoplasm | 4.2.1.33 | YALI0B01364g | 3071717
2-isopropylmalate hydratase | 2.49509 prot_Q6CG29 + 2-isopropylmaleic acid + H2O -> 2-isopropylmalate | cytoplasm | 4.2.1.33 | YALI0B01364g | 3071717
3-isopropylmalate dehydratase (reversible) | 2.49509 prot_Q6CG29 + 2-isopropylmaleic acid + H2O -> (2R,3S)-3-isopropylmalate | cytoplasm | 4.2.1.33 | YALI0B01364g | 3071717
3-isopropylmalate dehydratase | 2.49509 prot_Q6CG29 + (2R,3S)-3-isopropylmalate -> 2-isopropylmaleic acid + H2O | cytoplasm | 4.2.1.33 | YALI0B01364g | 3071717
3-isopropylmalate dehydrogenase | 0.301104 prot_P18120 + (2R,3S)-3-isopropylmalate + NAD -> (2S)-2-isopropyl-3-oxosuccinate + H+ + NADH | cytoplasm | 1.1.1.85 | YALI0C00407g | 6297759
2-oxo-4-methyl-3-carboxypentanoate decarboxylation | 0.00919498 prot_Q6C120 + (2S)-2-isopropyl-3-oxosuccinate + H+ -> 4-methyl-2-oxopentanoate + CO2 | cytoplasm | 2.6.1.42 | YALI0F19910g | -
aspartate kinase | 0.0670277 prot_Q6C9F1 + ATP + L-aspartate -> 4-phospho-L-aspartate + ADP | cytoplasm | 2.7.2.4 | YALI0D11704g | 9315655
aspartate-semialdehyde dehydrogenase | 0.904676 prot_Q6C968 + 4-phospho-L-aspartate + H+ + NADPH -> L-aspartate 4-semialdehyde + NADP(+) + phosphate | cytoplasm | 1.2.1.11 | YALI0D13596g | 2570346
isocitrate dehydrogenase (NADP) | 0.0505065 prot_Q6C2Y4 + isocitrate + NADP(+) -> 2-oxoglutarate + CO2 + NADPH | cytoplasm | 1.1.1.42 | YALI0F04095g | 9175438
citrate to cis-aconitate(3-), cytoplasmic | 4.44775 prot_Q6C9P6 + citrate -> cis-aconitate + H2O | cytoplasm | 4.2.1.3 | YALI0D09361g | 15975908
citrate to cis-aconitate(3-), cytoplasmic (reversible) | 4.53328 prot_Q6C9P6 + cis-aconitate + H2O -> citrate | cytoplasm | 4.2.1.3 | YALI0D09361g | 15975908
citrate to cis-aconitate(3-), cytoplasmic | 0.683783 prot_Q6C5V2 + citrate -> cis-aconitate + H2O | cytoplasm | 4.2.1.3 | YALI0E14949g | 15975908
citrate to cis-aconitate(3-), cytoplasmic (reversible) | 0.0488509 prot_Q6C5V2 + cis-aconitate + H2O -> citrate | cytoplasm | 4.2.1.3 | YALI0E14949g | 15975908
cis-aconitate(3-) to isocitrate | 4.53328 prot_Q6C9P6 + cis-aconitate + H2O -> isocitrate | cytoplasm | 4.2.1.3 | YALI0D09361g | 15975908
cis-aconitate(3-) to isocitrate (reversible) | 21.4301 prot_Q6C9P6 + isocitrate -> cis-aconitate + H2O | cytoplasm | 4.2.1.3 | YALI0D09361g | 15975908
cis-aconitate(3-) to isocitrate | 0.0488509 prot_Q6C5V2 + cis-aconitate + H2O -> isocitrate | cytoplasm | 4.2.1.3 | YALI0E14949g | 15975908
cis-aconitate(3-) to isocitrate (reversible) | 2.05502 prot_Q6C5V2 + isocitrate -> cis-aconitate + H2O | cytoplasm | 4.2.1.3 | YALI0E14949g | 15975908

Genes: YALI0C00253g, YALI0C09636g, YALI0E08360g, YALI0E20977g, YALI0E28787g, YALI0B01364g, YALI0B07447g, YALI0E02728g, YALI0E00638g, YALI0E02684g, YALI0F19910g, YALI0D01265g, YALI0C00407g, YALI0D03135g, YALI0B17666g, YALI0D22847g, YALI0D11704g, YALI0B02178g, YALI0F29337g, YALI0D13596g, YALI0D09361g, YALI0E14949g, YALI0C23408g, YALI0F31075g, YALI0D10593g, YALI0D06303g, YALI0E05137g, YALI0F04095g, YALI0D06325g, YALI0E13057g